One subsystem of output_orthofinder_from_ec042 (PaulineGHG/aucomana), a genome-scale metabolic model of an organism or community that the file does not name: 3 reactions and 5 genes.

reaction | equation | compartment | EC | gene rule | PMID
bifunctional protein [includes: biotin operon repressor; biotin-[acetyl-CoA-carboxylase] synthetase] | a [biotin carboxyl-carrier protein]-L-lysine + biotin + ATP → diphosphate + AMP + a [biotin carboxyl-carrier protein]-N6-biotinyl-L-lysine + H+ | cytosol | - | UTI89_C3803 | -
biotin carboxylase (acetyl-CoA carboxylase subunit A) | a [biotin carboxyl-carrier-protein dimer]-N6-biotinyl-L-lysine + hydrogencarbonate + ATP → phosphate + a [carboxyl-carrier protein dimer]-N6-carboxybiotinyl-L-lysine + ADP + H+ | cytosol | - | UTI89_C3689 | -
acetyl-coenzyme A carboxylase carboxyl transferase subunit alpha | acetyl-CoA + a [carboxyl-carrier protein dimer]-N6-carboxybiotinyl-L-lysine → malonyl-CoA + a [biotin carboxyl-carrier-protein dimer]-N6-biotinyl-L-lysine | cytosol | - | (UTI89_C2604) or (UTI89_C2601) or (UTI89_C0200) or (UTI89_C3689) | -

Genes: UTI89_C3689, UTI89_C3803, UTI89_C2604, UTI89_C2601, UTI89_C0200

Subsystem: biotin-carboxyl carrier protein assembly